A KEGG organism pathway
Organism: Prochlorococcus marinus MIT 9515 (Prokaryotes > Bacteria > Cyanobacteriota > Prochlorococcus)
Derived from the reference map by orthology, which does not show that the pathway is active here.

Reaction sequence 1
1) D-Fructose 6-phosphate => D-Glucosamine 6-phosphate. L-Glutamine + D-Fructose 6-phosphate <=> L-Glutamate + D-Glucosamine 6-phosphate (R00768, EC 2.6.1.16). Catalysed by glutamine---fructose-6-phosphate transaminase (isomerizing): glmS (P9515_17941).
2) D-Glucosamine 6-phosphate <=> alpha-D-Glucosamine 1-phosphate. alpha-D-Glucosamine 1-phosphate <=> D-Glucosamine 6-phosphate (R02060, EC 5.4.2.10). Catalysed by phosphoglucosamine mutase: P9515_02741.
3) alpha-D-Glucosamine 1-phosphate => N-Acetyl-alpha-D-glucosamine 1-phosphate. Acetyl-CoA + alpha-D-Glucosamine 1-phosphate <=> CoA + N-Acetyl-alpha-D-glucosamine 1-phosphate (R05332, EC 2.3.1.157). Catalysed by bifunctional UDP-N-acetylglucosamine pyrophosphorylase / glucosamine-1-phosphate N-acetyltransferase: glmU (P9515_06761).
4) N-Acetyl-alpha-D-glucosamine 1-phosphate => UDP-N-acetyl-alpha-D-glucosamine. UTP + N-Acetyl-alpha-D-glucosamine 1-phosphate <=> Diphosphate + UDP-N-acetyl-alpha-D-glucosamine (R00416, EC 2.7.7.23). Catalysed by bifunctional UDP-N-acetylglucosamine pyrophosphorylase / glucosamine-1-phosphate N-acetyltransferase: glmU.
5) UDP-N-acetyl-alpha-D-glucosamine => UDP-N-acetyl-3-(1-carboxyvinyl)-D-glucosamine. Phosphoenolpyruvate + UDP-N-acetyl-alpha-D-glucosamine <=> UDP-N-acetyl-3-(1-carboxyvinyl)-D-glucosamine + Orthophosphate (R00660, EC 2.5.1.7). Catalysed by UDP-N-acetylglucosamine 1-carboxyvinyltransferase: murA (P9515_14611).
6) UDP-N-acetyl-3-(1-carboxyvinyl)-D-glucosamine => UDP-N-acetylmuramate. UDP-N-acetylmuramate + NAD+ <=> UDP-N-acetyl-3-(1-carboxyvinyl)-D-glucosamine + NADH + H+ (R03191, EC 1.3.1.98). Catalysed by UDP-N-acetylmuramate dehydrogenase: murB (P9515_00201). Alternatively: UDP-N-acetylmuramate + NADP+ <=> UDP-N-acetyl-3-(1-carboxyvinyl)-D-glucosamine + NADPH + H+ (R03192, EC 1.3.1.98). Catalysed by UDP-N-acetylmuramate dehydrogenase: murB.

Reaction sequence 2
1) alpha-D-Glucose => alpha-D-Glucose 6-phosphate. ATP + alpha-D-Glucose <=> ADP + alpha-D-Glucose 6-phosphate (R01786, EC 2.7.1.2). Catalysed by glucokinase: glk (P9515_06611).
2) alpha-D-Glucose 6-phosphate <=> D-Glucose 1-phosphate. D-Glucose 1-phosphate <=> alpha-D-Glucose 6-phosphate (R00959, EC 5.4.2.2). Catalysed by phosphoglucomutase: pgm (P9515_00861).
3) D-Glucose 1-phosphate <=> UDP-glucose. UTP + D-Glucose 1-phosphate <=> Diphosphate + UDP-glucose (R00289, EC 2.7.7.9). Catalysed by UTP---glucose-1-phosphate uridylyltransferase: P9515_01801.

Reaction sequence 3
1) UDP-glucose => UDP-glucuronate. UDP-glucose + H2O + 2 NAD+ <=> UDP-glucuronate + 2 NADH + 2 H+ (R00286, EC 1.1.1.22). Catalysed by UDPglucose 6-dehydrogenase: ugd (P9515_14211).
2) UDP-glucuronate <=> UDP-D-galacturonate (R01385, EC 5.1.3.6). Catalysed by UDP-glucuronate 4-epimerase: P9515_13711.

Further reactions
  UDP-glucuronate => UDP-D-xylose. UDP-glucuronate <=> UDP-D-xylose + CO2 (R01384, EC 4.1.1.35). Catalysed by UDP-glucuronate decarboxylase: P9515_14221.
  UDP-glucose <=> UDP-alpha-D-galactose (R00291, EC 5.1.3.2). Catalysed by UDP-glucose 4-epimerase: galE (P9515_18321).
  alpha-D-Glucose 6-phosphate <=> beta-D-Fructose 6-phosphate (R02740, EC 5.3.1.9). Catalysed by glucose-6-phosphate isomerase: pgi (P9515_09721).
  alpha-D-Glucose 6-phosphate <=> D-Fructose 6-phosphate (R13199, EC 5.3.1.9). Catalysed by glucose-6-phosphate isomerase: pgi.
  D-Glucose 1-phosphate <=> ADP-glucose. ATP + D-Glucose 1-phosphate <=> Diphosphate + ADP-glucose (R00948, EC 2.7.7.27). Catalysed by glucose-1-phosphate adenylyltransferase: glgC (P9515_08141).
  D-Glucose 1-phosphate <=> CDP-glucose. CTP + D-Glucose 1-phosphate <=> Diphosphate + CDP-glucose (R00956, EC 2.7.7.33). Catalysed by glucose-1-phosphate cytidylyltransferase: P9515_07601.
  D-Glucose 1-phosphate => dTDP-glucose. dTTP + D-Glucose 1-phosphate <=> Diphosphate + dTDP-glucose (R02328, EC 2.7.7.24). Catalysed by glucose-1-phosphate thymidylyltransferase: rfbA (P9515_14101).
  UDP-glucose => UDP-6-sulfoquinovose. UDP-glucose + Sulfite <=> UDP-6-sulfoquinovose + H2O (R05775, EC 3.13.1.1). Catalysed by UDP-sulfoquinovose synthase: sqdB (P9515_18551).
  D-Fructose => D-Fructose 6-phosphate. ATP + D-Fructose <=> ADP + D-Fructose 6-phosphate (R00760, EC 2.7.1.4). Catalysed by fructokinase: P9515_18161.

Name of this pathway: Amino sugar and nucleotide sugar metabolism - Prochlorococcus marinus MIT 9515
KEGG pathway pmc00520
Class: Metabolism > Glycan biosynthesis and metabolism

Modules complete in this genome
  UDP-Glc biosynthesis, Glc => UDP-Glc (M00549)
  UDP-GlcNAc biosynthesis, prokaryotes, Fru-6P => UDP-GlcNAc (M00909)
  UDP-MurNAc biosynthesis, Fru-6P => UDP-MurNAc (M00995)
  UDP-GlcA/GalA biosynthesis, UDP-Glc => UDP-GlcA => UDP-GalA (M00999)
